One subsystem of GCF_022845735.1 (pascalaldo/bigg_models_data), a genome-scale metabolic model of an organism or community that the file does not name: 43 reactions and 14 genes.
The model file names no subsystems; reactions are grouped by the subsystem or pathway that their identifiers have in BiGG, VMH, KEGG or MetaCyc, so a group may be only a fragment of its pathway.

1. Adenylate kinase (Inorganic triphosphate), EC 2.7.4.3
   AMP + Inorganic triphosphate ⇌ ADP + Diphosphate  (cytosol)
   Genes: CLOINNGCF_022845735_04090
   MetaNetX MNXR95451

2. Adenylate kinase (Inorganic triphosphate)
   AMP + Inorganic triphosphate ⇌ ADP + Diphosphate  (cytosol)
   Genes: CLOINNGCF_022845735_04090

3. NCAIR synthetase and NCAIR mutase
   5-amino-1-(5-phospho-D-ribosyl)imidazole + ATP + Bicarbonate → 5-amino-1-(5-phospho-D-ribosyl)imidazole-4-carboxylate + ADP + H+ + Phosphate  (cytosol)
   Genes: CLOINNGCF_022845735_00605

4. DTTP cytidine 5'-phosphotransferase
   Cytidine + DTTP ⇌ CMP + DTDP + H+  (cytosol)
   Genes: CLOINNGCF_022845735_13580

5. NAD kinase dTTP
   DTTP + NAD+ ⇌ DTDP + NADP+ + H+  (cytosol)
   Genes: CLOINNGCF_022845735_00080

6. CMP deaminase, EC 3.5.4.12
   CMP + H2O + H+ → Ammonium + UMP  (cytosol)
   Genes: CLOINNGCF_022845735_06715
   MetaNetX MNXR96803

7. CTP synthase  NH3, EC 6.3.4.2
   ATP + Ammonium + UTP → ADP + CTP + 2 H+ + Phosphate  (cytosol)
   Genes: CLOINNGCF_022845735_12740
   Rhea 16597, 16598; KEGG R00571; MetaNetX MNXR96944

8. Cytidine kinase (ATP)
   ATP + Cytidine → ADP + CMP + H+  (cytosol)
   Genes: CLOINNGCF_022845735_13580

9. Cytidine kinase (GTP)
   Cytidine + GTP → CMP + GDP + H+  (cytosol)
   Genes: CLOINNGCF_022845735_13580

10. Cytidylate kinase (dCMP,dGTP)
   Cytidine + DGTP ⇌ CMP + DGDP + H+  (cytosol)
   Genes: CLOINNGCF_022845735_13580

11. DATP cytidine 5'-phosphotransferase
   Cytidine + DATP → CMP + DADP + H+  (cytosol)
   Genes: CLOINNGCF_022845735_13580

12. DATP uridine 5'-phosphotransferase
   DATP + Uridine → DADP + UMP + H+  (cytosol)
   Genes: CLOINNGCF_022845735_13580

13. DCTP cytidine 5'-phosphotransferase
   Cytidine + DCTP → CMP + DCDP + H+  (cytosol)
   Genes: CLOINNGCF_022845735_13580

14. DGTP uridine 5'-phosphotransferase
   DGTP + Uridine → DGDP + UMP + H+  (cytosol)
   Genes: CLOINNGCF_022845735_13580

15. Dihydoorotic acid dehydrogenase NAD
   (S)-Dihydroorotate + NAD+ → H+ + NADH + Orotate  (cytosol)
   Genes: CLOINNGCF_022845735_14580 and CLOINNGCF_022845735_14585

16. Deoxyribokinase
   ATP + Deoxyribose → 2-Deoxy-D-ribose 5-phosphate + ADP + H+  (cytosol)
   Genes: CLOINNGCF_022845735_02620

17. DTTP uridine 5'-phosphotransferase
   DTTP + Uridine → DTDP + UMP + H+  (cytosol)
   Genes: CLOINNGCF_022845735_13580

18. DUTP cytidine 5'-phosphotransferase
   Cytidine + DUTP → CMP + DUDP + H+  (cytosol)
   Genes: CLOINNGCF_022845735_13580

19. Deoxyuridine phosphorylase
   Deoxyuridine + Phosphate ⇌ 2-Deoxy-D-ribose 1-phosphate + Uracil  (cytosol)
   Genes: CLOINNGCF_022845735_12390 or CLOINNGCF_022845735_16060

20. Purine-nucleoside phosphorylase (Deoxyadenosine)
   Deoxyadenosine + Phosphate ⇌ 2-Deoxy-D-ribose 1-phosphate + Adenine  (cytosol)
   Genes: CLOINNGCF_022845735_16060

21. Purine-nucleoside phosphorylase (Deoxyguanosine)
   Deoxyguanosine + Phosphate ⇌ 2-Deoxy-D-ribose 1-phosphate + Guanine  (cytosol)
   Genes: CLOINNGCF_022845735_16060

22. Purine-nucleoside phosphorylase (Deoxyinosine)
   Deoxyinosine + Phosphate ⇌ 2-Deoxy-D-ribose 1-phosphate + Hypoxanthine  (cytosol)
   Genes: CLOINNGCF_022845735_16060

23. Purine-nucleoside phosphorylase (Inosine)
   Inosine + Phosphate ⇌ Hypoxanthine + Alpha-D-Ribose 1-phosphate  (cytosol)
   Genes: CLOINNGCF_022845735_16060

24. Purine-nucleoside phosphorylase (Adenosine)
   Adenosine + Phosphate ⇌ Adenine + Alpha-D-Ribose 1-phosphate  (cytosol)
   Genes: CLOINNGCF_022845735_16060

25. Purine-nucleoside phosphorylase (Xanthosine)
   Phosphate + Xanthosine ⇌ Alpha-D-Ribose 1-phosphate + Xanthine  (cytosol)
   Genes: CLOINNGCF_022845735_16060

26. Pyrimidine-nucleoside phosphorylase (cytosine)
   Cytidine + Phosphate ⇌ Cytosine + Alpha-D-Ribose 1-phosphate  (cytosol)
   Genes: CLOINNGCF_022845735_12390

27. DUTP uridine 5'-phosphotransferase
   DUTP + Uridine → DUDP + UMP + H+  (cytosol)
   Genes: CLOINNGCF_022845735_13580

28. 5-Methylcytosine aminohydrolase, EC 3.5.4.1
   5-Methylcytosine + H2O + H+ → Ammonium + Thymine  (cytosol)
   Genes: CLOINNGCF_022845735_00045
   Rhea 30759, 30760; KEGG R01411; MetaNetX MNXR101425

29. Nucleoside triphosphate pyrophosphorylase (ditp)
   DITP(4-) + H2O → DIMP C10H12N4O7P + Diphosphate + H+  (cytosol)
   Genes: CLOINNGCF_022845735_10790

30. Nucleoside triphosphate pyrophosphorylase (xtp)
   H2O + XTP → Diphosphate + Xanthosine 5'-phosphate + H+  (cytosol)
   Genes: CLOINNGCF_022845735_10790

31. Nucleoside triphosphate pyrophosphorylase (dgtp)
   DGTP + H2O → DGMP + Diphosphate + H+  (cytosol)
   Genes: CLOINNGCF_022845735_10790

32. Nucleoside triphosphate pyrophosphorylase (gtp)
   GTP + H2O → GMP + Diphosphate + H+  (cytosol)
   Genes: CLOINNGCF_022845735_10790

33. Nucleoside triphosphate pyrophosphorylase (utp)
   H2O + UTP → Diphosphate + UMP + H+  (cytosol)
   Genes: CLOINNGCF_022845735_10790

34. Nucleoside triphosphate pyrophosphorylase (itp)
   H2O + ITP → IMP + Diphosphate + H+  (cytosol)
   Genes: CLOINNGCF_022845735_10790

35. Purine-nucleoside phosphorylase (Guanosine)
   Guanosine + Phosphate → Guanine + Alpha-D-Ribose 1-phosphate  (cytosol)
   Genes: CLOINNGCF_022845735_16060

36. Pyrimidine-nucleoside phosphorylase (uracil)
   Phosphate + Uridine → Alpha-D-Ribose 1-phosphate + Uracil  (cytosol)
   Genes: CLOINNGCF_022845735_12390

37. UTP cytidine 5'-phosphotransferase
   Cytidine + UTP → CMP + UDP + H+  (cytosol)
   Genes: CLOINNGCF_022845735_13580

38. DCTP uridine 5'-phosphotransferase
   DCTP + Uridine → DCDP + UMP + H+  (cytosol)
   Genes: CLOINNGCF_022845735_13580

39. UTP uridine 5'-phosphotransferase
   Uridine + UTP → UDP + UMP + H+  (cytosol)
   Genes: CLOINNGCF_022845735_13580

40. Uridine kinase (ATP:Uridine)
   ATP + Uridine → ADP + UMP + H+  (cytosol)
   Genes: CLOINNGCF_022845735_13580

41. Uridine kinase (GTP:Uridine)
   GTP + Uridine → GDP + UMP + H+  (cytosol)
   Genes: CLOINNGCF_022845735_13580

42. Uridine kinase (ITP:Uridine)
   ITP + Uridine → IDP + UMP + H+  (cytosol)
   Genes: CLOINNGCF_022845735_13580

43. ITP cytidine 5'-phosphotransferase
   Cytidine + ITP → CMP + IDP + H+  (cytosol)
   Genes: CLOINNGCF_022845735_12830

Subsystem: Nucleotide Metabolism